One subsystem of Pseudomonas_stutzeri_A1501__SEED_model (zhaoxin1010/zhaoxin), a genome-scale metabolic model of Stutzerimonas stutzeri A1501: 3 reactions and 3 genes.
The model file names no subsystems; reactions are grouped by the subsystem or pathway that their identifiers have in BiGG, VMH, KEGG or MetaCyc, so a group may be only a fragment of its pathway.

1. L-Glutamate racemase, EC 5.1.1.3
   L-Glutamate <=> D-Glutamate  (cytosol_0)
   Genes: fig|1111.5.peg.3198

2. UDP-N-acetylmuramoyl-L-alanine:D-glutamate ligase(ADP-forming), EC 6.3.2.9
   UDP-N-acetylmuramoyl-L-alanine + D-Glutamate + ATP => H+ + Phosphate + UDP-N-acetylmuramoyl-L-alanyl-D-glutamate + ADP  (cytosol_0)
   Genes: fig|1111.5.peg.114

3. UDP-N-acetylmuramate:L-alanine ligase (ADP-forming), EC 6.3.2.8
   UDP-MurNAc + ATP + L-Alanine => UDP-N-acetylmuramoyl-L-alanine + H+ + Phosphate + ADP  (cytosol_0)
   Genes: fig|1111.5.peg.118

Genes: fig|1111.5.peg.3198, fig|1111.5.peg.118, fig|1111.5.peg.114

Subsystem: D-Glutamine and D-glutamate metabolism